AGORA2 Helicobacter pylori 908: Propanoate metabolism
Organism: Helicobacter pylori 908
7 reactions and 10 genes.
Reactions are grouped by the subsystem they have in other AGORA2 strains.

1. ATP:branched-chain-fatty-acid 1-phosphotransferase
   ATP + proton + Isobutyrate, 2-Methylpropanoate <-> 2-Methylpropanoyl phosphate + ADP  (cytoplasm)
   Genes: WP_000909700.1

2. (S)-Methylmalonyl-CoA hydrolase
   Water + (S)-methylmalonyl-CoA(5-) <-> Methylmalonate + Coenzyme A + proton  (cytoplasm)
   Genes: HP908_RS04230
   MetaNetX MNXR84987

3. 3-Oxopropanoate:NADP+ oxidoreductase (decarboxylating, CoA-acetylating)
   Coenzyme A + 3-oxopropanoate + Nicotinamide adenine dinucleotide phosphate <-> proton + Malonyl-CoA + Nicotinamide adenine dinucleotide phosphate - reduced  (cytoplasm)
   Genes: HP908_RS05585 or WP_000860967.1
   MetaNetX MNXR8994

4. Malonyl CoA pyruvate carboxytransferase
   Malonyl-CoA + Pyruvate <-> Acetyl-CoA + Oxaloacetate  (cytoplasm)
   Genes: WP_001124648.1 or HP908_RS01800
   MetaNetX MNXR14578

5. S 2 Methyl 3 oxopropanoyl CoA pyruvate carboxyltransferase
   (S)-methylmalonyl-CoA(5-) + Pyruvate <-> Oxaloacetate + Propanoyl-CoA  (cytoplasm)
   Genes: HP908_RS01800 or WP_001124648.1
   MetaNetX MNXR84576

6. Phosphate acetyltransferase, EC 2.3.1.8
   hydrogenphosphate + Propanoyl-CoA -> Coenzyme A + Propanoyl phosphate  (cytoplasm)
   Genes: WP_001191468.1 or HP908_RS04300
   MetaNetX MNXR4501

7. Propionate kinase, EC 2.7.2.1
   ADP + Propanoyl phosphate <-> ATP + Propionate  (cytoplasm)
   Genes: HP908_RS04295 or WP_000404830.1
   MetaNetX MNXR4375

Genes: WP_000909700.1, WP_001124648.1, HP908_RS01800, HP908_RS04230, HP908_RS05585, WP_000860967.1, HP908_RS04295, WP_000404830.1, WP_001191468.1, HP908_RS04300